ecModel_batch (SysBioChalmers/EnzymeConstrained_humanModels): Riboflavin metabolism
Organism: Homo sapiens
8 reactions and 7 genes.

1. (No1) (HMR_6511No1)
   FAD [cytosol] + H+ [cytosol] + NADPH [cytosol] + 0.00092593 prot_P30043 [extracellular] => FADH2 [cytosol] + NADP+ [cytosol]
   Genes: BLVRB

2. (No1) (HMR_6506No1)
   ATP [cytosol] + riboflavin [cytosol] + 0.0027778 prot_Q969G6 [extracellular] => ADP [cytosol] + FMN [cytosol] + H+ [cytosol]
   Genes: RFK

3. (arm) (arm_HMR_6507)
   FMN + H2O => pmet_HMR_6507  (cytosol)
   Genes: ACP5 or ACP1 or PXYLP1 or ACP6

4. (No1) (HMR_6507No1)
   1.1574e-06 prot_P13686 [extracellular] + pmet_HMR_6507 [cytosol] => Pi [cytosol] + riboflavin [cytosol]
   Genes: ACP5

5. (No2) (HMR_6507No2)
   1.0767e-06 prot_P24666 [extracellular] + pmet_HMR_6507 [cytosol] => Pi [cytosol] + riboflavin [cytosol]
   Genes: ACP1

6. (No3) (HMR_6507No3)
   0.00033793 prot_Q8TE99 [extracellular] + pmet_HMR_6507 [cytosol] => Pi [cytosol] + riboflavin [cytosol]
   Genes: PXYLP1

7. (No4) (HMR_6507No4)
   1.1574e-06 prot_Q9NPH0 [extracellular] + pmet_HMR_6507 [cytosol] => Pi [cytosol] + riboflavin [cytosol]
   Genes: ACP6

8. (No1) (HMR_6508No1)
   ATP [cytosol] + FMN [cytosol] + H+ [cytosol] + 3.7534e-05 prot_Q8NFF5 [extracellular] => FAD [cytosol] + PPi [cytosol]
   Genes: FLAD1

Genes: RFK, ACP5, ACP1, PXYLP1, ACP6, FLAD1, BLVRB